A KEGG organism pathway
Organism: Helicobacter pylori 35A (Prokaryotes > Bacteria > Campylobacterota > Helicobacter)
Derived from the reference map by orthology, which does not show that the pathway is active here.

[Reactions]
(Z)-But-2-ene-1,2,3-tricarboxylate <=> (2S,3R)-3-Hydroxybutane-1,2,3-tricarboxylate. (2S,3R)-3-Hydroxybutane-1,2,3-tricarboxylate <=> (Z)-But-2-ene-1,2,3-tricarboxylate + H2O (R04425, EC 4.2.1.99). Catalysed by aconitate hydratase 2 / 2-methylisocitrate dehydratase: acnB (HMPREF4655_20820).
Propanoyl-CoA <=> Propionyladenylate. Propionyladenylate + CoA <=> AMP + Propanoyl-CoA (R00926, EC 6.2.1.1). Catalysed by acetyl-CoA synthetase: acsA (HMPREF4655_20646).
Propionyladenylate <=> Propanoate. ATP + Propanoate <=> Diphosphate + Propionyladenylate (R01354, EC 6.2.1.1). Catalysed by acetyl-CoA synthetase: acsA.
Propanoyl-CoA => 2-Oxobutanoate. 2 Oxidized ferredoxin + 2-Oxobutanoate + CoA <=> 2 Reduced ferredoxin + Propanoyl-CoA + CO2 + 2 H+ (R01199, EC 1.2.7.1). Catalysed by pyruvate ferredoxin oxidoreductase alpha subunit: porA (HMPREF4655_21299); pyruvate ferredoxin oxidoreductase beta subunit: HMPREF4655_21300; pyruvate ferredoxin oxidoreductase delta subunit: porD (HMPREF4655_21298); pyruvate ferredoxin oxidoreductase gamma subunit: HMPREF4655_21297.
Propanoyl phosphate <=> Propanoyl-CoA. Propanoyl-CoA + Orthophosphate <=> Propanoyl phosphate + CoA (R00921, EC 2.3.1.8). Catalysed by phosphate acetyltransferase: pta (HMPREF4655_21138).
Propanoate <=> Propanoyl phosphate. ATP + Propanoate <=> ADP + Propanoyl phosphate (R01353, EC 2.7.2.1). Catalysed by acetate kinase: ackA (HMPREF4655_21137).
Acetyl-CoA => Malonyl-CoA. ATP + Acetyl-CoA + HCO3- <=> ADP + Orthophosphate + Malonyl-CoA (R00742, EC 6.4.1.2). Catalysed by acetyl-CoA carboxylase, biotin carboxylase subunit: accC (HMPREF4655_21275); acetyl-CoA carboxylase carboxyl transferase subunit alpha: accA (HMPREF4655_21043); acetyl-CoA carboxylase carboxyl transferase subunit beta: accD (HMPREF4655_21183); acetyl-CoA carboxylase biotin carboxyl carrier protein: accB (HMPREF4655_21274).

[Compounds on the reference map, across all species]
Acetyl-CoA; Succinate; Thiamin diphosphate; Malonyl-CoA; Succinyl-CoA; beta-Alanine; Propanoyl-CoA; 2-Oxobutanoate; Glycerone phosphate; Propanoate; (S)-Lactate; 3-Oxopropanoate; (S)-Lactaldehyde; Propanal; Acrylic acid; Methylglyoxal; Propane-1,2-diol; (S)-Methylmalonyl-CoA; Propynoate; Lactoyl-CoA; Propenoyl-CoA; 3-Hydroxypropanoate; (R)-Methylmalonyl-CoA; Methylmalonate; 2-Methylcitrate; beta-Alanyl-CoA; Propanoyl phosphate; (Z)-But-2-ene-1,2,3-tricarboxylate; (2S,3R)-3-Hydroxybutane-1,2,3-tricarboxylate; Hydroxyacetone; 3-Hydroxypropionyl-CoA; Propane-1-ol; Propionyladenylate; 2-Hydroxybutanoic acid; 3-Oxopropionyl-CoA; (S)-Methylmalonate semialdehyde; Enzyme N6-(lipoyl)lysine; Enzyme N6-(dihydrolipoyl)lysine; 2-(alpha-Hydroxypropyl)thiamine diphosphate; Enzyme N6-(S-propyldihydrolipoyl)lysine; 2-Methyl-trans-aconitate

The pathway described above: Propanoate metabolism - Helicobacter pylori 35A
KEGG pathway hpo00640
Class: Metabolism > Carbohydrate metabolism

[Related pathways]
Glycolysis / Gluconeogenesis; Citrate cycle (TCA cycle); Glycine, serine and threonine metabolism; Cysteine and methionine metabolism; Valine, leucine and isoleucine degradation; beta-Alanine metabolism; Pyruvate metabolism; Pantothenate and CoA biosynthesis
